Cell wall biosynthesis in Lactobacillus reuteri I5007
Subsystem of AGORA2 Lactobacillus reuteri I5007, a genome-scale metabolic model of Lactobacillus reuteri I5007, version 2.01. It holds 52 reactions and 36 genes.
Reactions are grouped by the subsystem they have in other AGORA2 strains.

1. R07384 (CDPEAS)
   CMP + 2 H+ + Plasmenylethanolamine <-> 1-Alkenyl-2-acylglycerol + CDP-ethanolamine(1-)  (cytoplasm)
   Genes: WP_016496966.1 or LRI_RS06525

2. CDP-glycerol polyglycerophosphate glycerophosphotransferase (CDPGLYCGPT)
   N-Acetyl-beta-D-mannosaminyl-1,4-N-acetyl-D- glucosaminyldiphosphoundecaprenol + 45 CDPglycerol <-> 45 CMP + 45 H+ + Prenol-45n teichoic acid  (cytoplasm)

3. D-alanine-polyphosphoribitol ligase (ALAPGPL)
   45 D-alanine + 45 ATP + Prenol-45n teichoic acid -> 45 AMP + 45 H2O + 45 Diphosphate + Prenol-45n teichoic acid-alanine substituted  (cytoplasm)
   Genes: LRI_RS08615 and (WP_003665624.1 or LRI_RS08610) and LRI_RS08600 and LRI_RS08605

4. Teichoic acid D-alanine substituted export (TECAAE)
   Peptidoglycan polymer (n-1 subunits) + Prenol-45n teichoic acid-alanine substituted <-> glycerol teichoic acid (n=45), linked, D-ala substituted + Undecaprenyl phosphate  (cytoplasm)

5. UDP-N-acetylglucosamine:undecaprenylphosphate N-acetylglucosamine -1-phosphate transferase (ACGAMT), EC 2.7.8.33
   UDP-N-acetyl-alpha-D-glucosamine(2-) + Undecaprenyl phosphate -> UMP + Undecaprenyl diphospho N-acetyl-glucosamine  (cytoplasm)

6. Minor teichoic acid synthesis (n=30) (TECA4S)
   H2O + 30 UDP-N-acetyl-D-galactosamine(2-) + 30 UDPglucose <-> minor teichoic acid (acetylgalactosamine glucose phosphate, n=30) + 30 UDP + 30 UMP  (cytoplasm)

7. teichuronic acid n=45 unlinked GalNAc-GlcA repeated (TEICH45)
   45 UDP-N-acetyl-D-galactosamine(2-) + 45 UDP-D-glucuronate <-> 45 H+ + teichuronic acid (GlcA + GalNac, 45 repeating unit) + 45 UDP + 45 UMP  (cytoplasm)
   Genes: unknown genes and LRI_RS04350 and unknown genes

8. phospho-N-acetylmuramoyl-pentapeptide-transferase (gamma-glutamate) (PAPPT2), EC 2.7.8.13
   UDP-N-acetylmuramoyl-L-alanyl-gamma-D-glutamyl-L-lysyl-D-alanyl-D-alanine + Undecaprenyl phosphate -> Undecaprenyl-diphospho-N-acetylmuramoyl-L-alanyl-gamma-D-glutamyl-L-lysyl-D-alanyl-D-alanine + UMP  (cytoplasm)
   Genes: LRI_RS06525 or WP_016496966.1

9. UDP-N-acetylglucosamine-N-acetylmuramyl-(pentapeptide)pyrophosphoryl-undecaprenol N-acetylglucosamine transferase (UAGPT2), EC 2.4.1.227
   Undecaprenyl-diphospho-N-acetylmuramoyl-L-alanyl-gamma-D-glutamyl-L-lysyl-D-alanyl-D-alanine + UDP-N-acetyl-alpha-D-glucosamine(2-) -> H+ + Undecaprenyl-diphospho-N-acetylmuramoyl-(N-acetylglucosamine)-L-alanyl-gamma-D-glutamyl-L-lysyl-D-alanyl-D-alanine + UDP  (cytoplasm)
   Genes: WP_016496965.1 or LRI_RS06515

10. glutamine synthetase (uaaGgla) (GLNSP2), EC 6.3.1.2
   ATP + Ammonium + Undecaprenyl-diphospho-N-acetylmuramoyl-(N-acetylglucosamine)-L-alanyl-gamma-D-glutamyl-L-lysyl-D-alanyl-D-alanine -> ADP + H+ + phosphate + Undecaprenyl-diphospho-N-acetylmuramoyl-(N-acetylglucosamine)-L-alanyl-D-isoglutaminyl-L-lysyl-D-alanyl-D-alanine  (cytoplasm)
   Genes: LRI_RS03800

11. phospho-N-acetylmuramoyl-pentapeptide-transferase (meso-2,6-diaminopimelate) (PAPPT3), EC 2.7.8.13
   Undecaprenyl phosphate + UDP-N-acetylmuramoyl-L-alanyl-D-glutamyl-meso-2,6-diaminopimeloyl-D-alanyl-D-alanine -> Undecaprenyl-diphospho-N-acetylmuramoyl-L-alanyl-D-glutamyl-meso-2,6-diaminopimeloyl-D-alanyl-D-alanine + UMP  (cytoplasm)
   Genes: WP_016496966.1 or LRI_RS06525

12. UDP-N-acetylglucosamine-N-acetylmuramyl-(pentapeptide)pyrophosphoryl-undecaprenol N-acetylglucosamine transferase (UAGPT3), EC 2.4.1.227
   UDP-N-acetyl-alpha-D-glucosamine(2-) + Undecaprenyl-diphospho-N-acetylmuramoyl-L-alanyl-D-glutamyl-meso-2,6-diaminopimeloyl-D-alanyl-D-alanine -> H+ + Undecaprenyl-diphospho-N-acetylmuramoyl-(N-acetylglucosamine)-L-ala-D-glu-meso-2,6-diaminopimeloyl-D-ala-D-ala + UDP  (cytoplasm)
   Genes: WP_016496965.1 or LRI_RS06515

13. glutamine synthetase (uaagmda) (GLNSP3), EC 6.3.1.2
   ATP + Ammonium + Undecaprenyl-diphospho-N-acetylmuramoyl-(N-acetylglucosamine)-L-ala-D-glu-meso-2,6-diaminopimeloyl-D-ala-D-ala -> ADP + H+ + phosphate + Undecaprenyl-diphospho-N-acetylmuramoyl-(N-acetylglucosamine)-L-alanyl-D-glutaminyl-meso-2,6-diaminopimeloyl-D-alanyl-D-alanine  (cytoplasm)
   Genes: LRI_RS03800

14. Peptidoglycan subunit synthesis (PEPGLY)
   Peptidoglycan polymer (n-1 subunits) + H+ + Undecaprenyl-diphospho-N-acetylmuramoyl-(N-acetylglucosamine)-L-ala-D-glu-meso-2,6-diaminopimeloyl-D-ala-D-ala -> Peptidoglycan polymer (n subunits) + CO2 + Undecaprenyl diphosphate  (cytoplasm)
   Genes: LRI_RS03455 or LRI_RS05210

15. undecaprenyl-diphosphatase (UDCPDP), EC 3.6.1.27
   H2O + Undecaprenyl diphosphate -> H+ + phosphate + Undecaprenyl phosphate  (cytoplasm)

16. Teichoic acid glucose substituted export (TECAGE)
   Peptidoglycan polymer (n-1 subunits) + Prenol-45n teichoic acid-glucose substituted <-> glycerol teichoic acid (n=45), linked, glucose substituted + Undecaprenyl phosphate  (cytoplasm)

17. Teichoic acid unsubstituted export (TECAUE)
   Peptidoglycan polymer (n-1 subunits) + Prenol-45n teichoic acid <-> glycerol teichoic acid (n=45), linked, unsubstituted + Undecaprenyl phosphate  (cytoplasm)

18. Polyglycerol-phosphate alpha-glucosyltransferase (PGPGT)
   Prenol-45n teichoic acid + 45 UDPglucose <-> 45 H+ + Prenol-45n teichoic acid-glucose substituted + 45 UDP  (cytoplasm)
   Genes: LRI_RS00425 or WP_016496385.1 or WP_003675461.1 or LRI_RS04340 or LRI_RS00420

19. Ethanolamine ammonia-lyase (ETHAAL), EC 4.3.1.7
   Ethanolamine -> Acetaldehyde + Ammonium  (cytoplasm)
   Genes: WP_016497167.1 or LRI_RS09190

20. glucosamine-1-phosphate N-acetyltransferase (G1PACT), EC 2.3.1.157
   Acetyl-CoA + D-Glucosamine 1-phosphate -> N-Acetyl-D-glucosamine 1-phosphate + CoA + H+  (cytoplasm)
   Genes: 1340495.3.1738_5_4.peg

21. glutamine synthetase (uaaAgld) (GLNSP1), EC 6.3.1.2
   ATP + Ammonium + Undecaprenyl-diphospho-N-acetylmuramoyl-(N-acetylglucosamine)-L-alanyl-D-glutamyl-L-lysyl-D-alanyl-D-alanine -> ADP + H+ + phosphate + Undecaprenyl-diphospho-N-acetylmuramoyl-(N-acetylglucosamine)-L-alanyl-D-glutaminyl-L-lysyl-D-alanyl-D-alanine  (cytoplasm)
   Genes: LRI_RS03800

22. Hexadecanoyl(palmitoyl)-glycerol-3-phosphate O-acyltransferase (HDG3PACT)
   Glycerol 3-phosphate + fa6coa,Iso-C16:0 CoA Isohexadecanoyl-CoA <-> 1-hexadecanoyl-sn-glycerol 3-phosphate + CoA  (cytoplasm)
   Genes: WP_003666074.1 or (LRI_RS05585 and LRI_RS04010)

23. phosphoglucosamine mutase (PGAMT), EC 5.4.2.10
   D-Glucosamine 1-phosphate <-> D-Glucosamine 6-phosphate  (cytoplasm)
   Genes: 1340495.3.1525_3.peg

24. Stearoyl-glycerol-3-phosphate O-acyltransferase (SGAT)
   Glycerol 3-phosphate + Stearoyl-CoA (n-C18:0CoA) -> 1-octadecanoyl-sn-glycerol 3-phosphate + CoA  (cytoplasm)
   Genes: WP_003666074.1 or (LRI_RS05585 and LRI_RS04010)

25. Tetradecanoyl-CoA(myristoyl)-glycerol-3-phosphate O-acyltransferase (TDG3PACT)
   Glycerol 3-phosphate + Tetradecanoyl-CoA (n-C14:0CoA) <-> 1-tetradecanoyl-sn-glycerol 3-phosphate + CoA  (cytoplasm)
   Genes: WP_003666074.1 or (LRI_RS04010 and LRI_RS05585)

26. DTDP-4-Dehydrorhamnose 3, 5-Epimerase (TDPDRE), EC 5.1.3.13
   dTDP-4-dehydro-6-deoxy-alpha-D-glucose(2-) -> dTDP-4-dehydro-6-deoxy-L-mannose(2-)  (cytoplasm)
   Genes: WP_016496657.1 or LRI_RS03030

27. Myristoyl-lipoteichoic acid synthesis n=24 linked glucose substituted (TECA2S140)
   Myristoyllipoteichoic acid (n=24), linked, unsubstituted + 24 UDPglucose <-> 24 H+ + Myristoyllipoteichoic acid (n=24), linked, glucose substituted + 24 UDP  (cytoplasm)
   Genes: LRI_RS00425 or LRI_RS00420 or WP_016496385.1 or WP_003675461.1 or LRI_RS04340

28. Palmitoyl-lipoteichoic acid synthesis n=24 linked glucose substituted (TECA2S160)
   Palmitoyllipoteichoic acid (n=24), linked, unsubstituted + 24 UDPglucose <-> 24 H+ + Palmitoyllipoteichoic acid (n=24), linked, glucose substituted + 24 UDP  (cytoplasm)
   Genes: LRI_RS00425 or LRI_RS00420 or WP_003675461.1 or WP_016496385.1 or LRI_RS04340

29. Stearoyl-lipoteichoic acsd synthesis n=24 linked glucose substituted (TECA2S180)
   Stearoyllipoteichoic acid (n=24), linked, unsubstituted + 24 UDPglucose <-> 24 H+ + Stearoyllipoteichoic acid (n=24), linked, glucose substituted + 24 UDP  (cytoplasm)
   Genes: LRI_RS00425 or WP_003675461.1 or WP_016496385.1 or LRI_RS04340 or LRI_RS00420

30. Anteisopentadecanoyl-lipoteichoic acid synthesis n=24 linked glucose substituted (TECA2SAI15)
   Anteisopentadecanoyllipoteichoic acid (n=24), linked, unsubstituted + 24 UDPglucose <-> Anteisopentadecanoyllipoteichoic acid (n=24), linked, glucose substituted + 24 H+ + 24 UDP  (cytoplasm)
   Genes: LRI_RS00425 or LRI_RS00420 or WP_016496385.1 or WP_003675461.1 or LRI_RS04340

31. Anteisoheptadecanoyl-lipoteichoic acid synthesis n=24 linked glucose substituted (TECA2SAI17)
   Anteisoheptadecanoyllipoteichoic acid (n=24), linked, unsubstituted + 24 UDPglucose <-> Anteisoheptadecanoyllipoteichoic acid (n=24), linked, glucose substituted + 24 H+ + 24 UDP  (cytoplasm)
   Genes: LRI_RS00420 or WP_016496385.1 or WP_003675461.1 or LRI_RS04340 or LRI_RS00425

32. Isotetradecanoyl-lipoteichoic acid synthesis n=24 linked glucose substituted (TECA2SI14)
   Isotetradecanoyllipoteichoic acid (n=24), linked, unsubstituted + 24 UDPglucose <-> 24 H+ + Isotetradecanoyllipoteichoic acid (n=24), linked, glucose substituted + 24 UDP  (cytoplasm)
   Genes: LRI_RS00425 or LRI_RS00420 or WP_016496385.1 or WP_003675461.1 or LRI_RS04340

33. Isopentadecanoyl-lipoteichoic acid synthesis n=24 linked glucose substituted (TECA2SI15)
   Isopentadecanoyllipoteichoic acid (n=24), linked, unsubstituted + 24 UDPglucose <-> 24 H+ + Isopentadecanoyllipoteichoic acid (n=24), linked, glucose substituted + 24 UDP  (cytoplasm)
   Genes: LRI_RS00425 or WP_003675461.1 or LRI_RS04340 or WP_016496385.1 or LRI_RS00420

34. Isohexadecanoyl-lipoteichoic acid synthesis n=24 linked glucose substituted (TECA2SI16)
   Isohexadecanoyllipoteichoic acid (n=24), linked, unsubstituted + 24 UDPglucose <-> 24 H+ + Isohexadecanoyllipoteichoic acid (n=24), linked, glucose substituted + 24 UDP  (cytoplasm)
   Genes: LRI_RS00420 or LRI_RS04340 or WP_003675461.1 or WP_016496385.1 or LRI_RS00425

35. Isoheptadecanoyl-lipoteichoic acid synthesis n=24 linked glucose substituted (TECA2SI17)
   Isoheptadecanoyllipoteichoic acid (n=24), linked, unsubstituted + 24 UDPglucose <-> 24 H+ + Isoheptadecanoyllipoteichoic acid (n=24), linked, glucose substituted + 24 UDP  (cytoplasm)
   Genes: LRI_RS00420 or WP_003675461.1 or LRI_RS04340 or WP_016496385.1 or LRI_RS00425

36. Myristoyl-lipoteichoic acid synthesis n=24 unlinked D-alanine substituted (TECA3S140)
   24 D-alanine + 24 ATP + Myristoyllipoteichoic acid (n=24), linked, unsubstituted -> 24 AMP + 24 H2O + Myristoyllipoteichoic acid (n=24), linked, D-alanine substituted + 24 Diphosphate  (cytoplasm)
   Genes: LRI_RS08615

37. Palmitoyl-lipoteichoic acid synthesis n=24 unlinked D-alanine substituted (TECA3S160)
   24 D-alanine + 24 ATP + Palmitoyllipoteichoic acid (n=24), linked, unsubstituted -> 24 AMP + 24 H2O + Palmitoyllipoteichoic acid (n=24), linked, D-alanine substituted + 24 Diphosphate  (cytoplasm)
   Genes: LRI_RS08615

38. Stearoyl-lipoteichoic acid synthesis n=24 unlinked D-alanine substituted (TECA3S180)
   24 D-alanine + 24 ATP + Stearoyllipoteichoic acid (n=24), linked, unsubstituted -> 24 AMP + 24 H2O + 24 Diphosphate + Stearoyllipoteichoic acid (n=24), linked, D-alanine substituted  (cytoplasm)
   Genes: LRI_RS08615

39. Anteisopentadecanoyl-lipoteichoic acid synthesis n=24 unlinked D-alanine substituted (TECA3SAI15)
   Anteisopentadecanoyllipoteichoic acid (n=24), linked, unsubstituted + 24 D-alanine + 24 ATP -> Anteisopentadecanoyllipoteichoic acid (n=24), linked, D-alanine substituted + 24 AMP + 24 H2O + 24 Diphosphate  (cytoplasm)
   Genes: LRI_RS08615

40. Anteisoheptadecanoyl-lipoteichoic acid synthesis n=24 unlinked D-alanine substituted (TECA3SAI17)
   Anteisoheptadecanoyllipoteichoic acid (n=24), linked, unsubstituted + 24 D-alanine + 24 ATP -> Anteisoheptadecanoyllipoteichoic acid (n=24), linked, D-alanine substituted + 24 AMP + 24 H2O + 24 Diphosphate  (cytoplasm)
   Genes: LRI_RS08615

41. Isotetradecanoyl-lipoteichoic acid synthesis n=24 unlinked D-alanine substituted (TECA3SI14)
   24 D-alanine + 24 ATP + Isotetradecanoyllipoteichoic acid (n=24), linked, unsubstituted -> 24 AMP + 24 H2O + Isotetradecanoyllipoteichoic acid (n=24), linked, D-alanine substituted + 24 Diphosphate  (cytoplasm)
   Genes: LRI_RS08615

42. Isopentadecanoyl-lipoteichoic acid synthesis n=24 unlinked D-alanine substituted (TECA3SI15)
   24 D-alanine + 24 ATP + Isopentadecanoyllipoteichoic acid (n=24), linked, unsubstituted -> 24 AMP + 24 H2O + Isopentadecanoyllipoteichoic acid (n=24), linked, D-alanine substituted + 24 Diphosphate  (cytoplasm)
   Genes: LRI_RS08615

43. Isohexadecanoyl-lipoteichoic acid synthesis n=24 unlinked D-alanine substituted (TECA3SI16)
   24 D-alanine + 24 ATP + Isohexadecanoyllipoteichoic acid (n=24), linked, unsubstituted -> 24 AMP + 24 H2O + Isohexadecanoyllipoteichoic acid (n=24), linked, D-alanine substituted + 24 Diphosphate  (cytoplasm)
   Genes: LRI_RS08615

44. Isoheptadecanoyl-lipoteichoic acid synthesis n=24 unlinked D-alanine substituted (TECA3SI17)
   24 D-alanine + 24 ATP + Isoheptadecanoyllipoteichoic acid (n=24), linked, unsubstituted -> 24 AMP + 24 H2O + Isoheptadecanoyllipoteichoic acid (n=24), linked, D-alanine substituted + 24 Diphosphate  (cytoplasm)
   Genes: LRI_RS08615

45. UDP-N-acetylenolpyruvoylglucosamine reductase (UAPGR), EC 1.1.1.158
   H+ + NADPH + UDP-N-acetyl-3-O-(1-carboxyvinyl)-D-glucosamine -> NADP+ + UDP-N-acetylmuramate  (cytoplasm)
   Genes: WP_016497051.1 or LRI_RS07705

46. UDP-N-acetylmuramoyl-L-alanine synthetase (UAMAS), EC 6.3.2.8
   L-alanine + ATP + UDP-N-acetylmuramate -> ADP + H+ + phosphate + UDP-N-acetylmuramoyl-L-alanine  (cytoplasm)
   Genes: LRI_RS03555

47. UDP-N-acetylmuramoyl-L-alanyl-D-glutamate synthetase (UAMAGS), EC 6.3.2.9
   ATP + D-Glutamate + UDP-N-acetylmuramoyl-L-alanine -> ADP + H+ + phosphate + UDP-N-acetylmuramoyl-L-alanyl-D-glutamate  (cytoplasm)
   Genes: LRI_RS06520 or WP_003674431.1

48. UDP-N-acetylmuramoyl-L-alanyl-D-glutamate:L-lysine ligase (AMAGLL)
   ATP + L-lysine + UDP-N-acetylmuramoyl-L-alanyl-D-glutamate <-> ADP + H+ + phosphate + UDP-N-acetylmuramoyl-L-alanyl-alpha-D-glutamyl-L-lysine  (cytoplasm)
   Genes: WP_003675704.1 or LRI_RS03765

49. UDP-N-acetylmuramoyl-L-alanyl-D-glutamyl-meso-2,6-diaminopimelate synthetase (UAAGDS), EC 6.3.2.13
   meso-2,6-Diaminoheptanedioate + ATP + UDP-N-acetylmuramoyl-L-alanyl-D-glutamate -> ADP + H+ + phosphate + UDP-N-acetylmuramoyl-L-alanyl-D-gamma-glutamyl-meso-2,6-diaminopimelate  (cytoplasm)

50. UDP-N-acetylmuramoyl-L-alanyl-D-glutamyl-meso-2,6-diaminopimeloyl-D-alanyl-D-alanine synthetase (UGMDDS), EC 6.3.2.15
   D-Alanyl-D-alanine + ATP + UDP-N-acetylmuramoyl-L-alanyl-D-gamma-glutamyl-meso-2,6-diaminopimelate -> ADP + H+ + phosphate + UDP-N-acetylmuramoyl-L-alanyl-D-glutamyl-meso-2,6-diaminopimeloyl-D-alanyl-D-alanine  (cytoplasm)

51. Undecaprenyl diphosphate synthase (UDCPDPS), EC 2.5.1.31
   Farnesyl diphosphate + 8 Isopentenyl diphosphate -> 8 Diphosphate + Undecaprenyl diphosphate  (cytoplasm)
   Genes: LRI_RS06025

52. URFGTT, EC 2.1.1.-
   2-Octaprenyl-6-methoxy-1,4-benzoquinone + S-Adenosyl-L-methionine -> 2-Octaprenyl-3-methyl-6-methoxy-1,4-benzoquinone + S-Adenosyl-L-homocysteine + H+  (cytoplasm)
   Genes: 1340495.3.831_13.peg